Pantothenate and CoA biosynthesis in Chlorobium chlorochromatii CaD3
Subsystem of KBase model GCF_000012585.1, a genome-scale metabolic model of Chlorobium chlorochromatii CaD3. It holds 11 reactions and 8 genes.
The model file names no subsystems; reactions are grouped by the subsystem or pathway that their identifiers have in BiGG, VMH, KEGG or MetaCyc, so a group may be only a fragment of its pathway.

- CoA + apo-ACP ⇌ Adenosine 3-5-bisphosphate + ACP in the cytosol. CoA:apo-[acyl-carrier-protein] pantetheinephosphotransferase (EC 2.7.8.-, 2.7.8.7), encoded by CAG_RS01245.
- ATP + PAN ⇌ ADP + H+ + 4-phosphopantothenate in the cytosol. ATP:pantothenate 4'-phosphotransferase (EC 2.7.1.33), encoded by CAG_RS06375.
- CTP + L-Cysteine + 4-phosphopantothenate → PPi + CMP + 2 H+ + (R)-4'-Phosphopantothenoyl-L-cysteine in the cytosol. (R)-4'-Phosphopantothenate:L-cysteine ligase (EC 6.3.2.5), encoded by CAG_RS08475.
- H+ + (R)-4'-Phosphopantothenoyl-L-cysteine → CO2 + Phosphopantetheine in the cytosol. N-[(R)-4'-Phosphopantothenoyl]-L-cysteine carboxy-lyase (EC 4.1.1.36), encoded by CAG_RS08475.
- ATP + Phosphopantetheine ⇌ PPi + Dephospho-CoA in the cytosol. ATP:pantetheine-4'-phosphate adenylyltransferase (EC 2.7.7.3), encoded by CAG_RS07540.
- ATP + Dephospho-CoA → ADP + CoA + H+ in the cytosol. ATP:dephospho-CoA 3'-phosphotransferase (EC 2.7.1.24), encoded by CAG_RS05085.
- ATP + L-Cysteine + 4-phosphopantothenate → PPi + AMP + 2 H+ + (R)-4'-Phosphopantothenoyl-L-cysteine in the cytosol. (R)-4'-Phosphopantothenate:L-cysteine ligase (EC 6.3.2.5, 6.3.2.51), encoded by CAG_RS08475.
- NADP + Pantoate ⇌ NADPH + H+ + 2-Dehydropantoate in the cytosol. (R)-Pantoate:NADP+ 2-oxidoreductase (EC 1.1.1.169), encoded by CAG_RS09915.
- H2O + 3-Methyl-2-oxobutanoate + 5-10-Methylenetetrahydrofolate ⇌ Tetrahydrofolate + 2-Dehydropantoate in the cytosol. 5,10-Methylenetetrahydrofolate:3-methyl-2-oxobutanoate hydroxymethyltransferase (EC 2.1.2.11), encoded by CAG_RS04770.
- NADPH + H+ + ALCTT ⇌ NADP + 2,3-Dihydroxy-isovalerate in the cytosol. 2,3-Dihydroxy-3-methylbutanoate:NADP+ oxidoreductase (isomerizing) (EC 1.1.1.86), encoded by CAG_RS09915.
- 2,3-Dihydroxy-isovalerate → H2O + 3-Methyl-2-oxobutanoate in the cytosol. 2,3-Dihydroxy-3-methylbutanoate hydro-lyase (EC 4.2.1.9), encoded by CAG_RS09935.